AGORA2 Bifidobacterium breve MCC 0121: Phenylalanine metabolism
Organism: Bifidobacterium breve MCC 0121
10 reactions and 10 genes.

reaction | equation | compartment | EC | gene rule | PMID
DDPA: 3-deoxy-D-arabino-heptulosonate 7-phosphate synthetase | D-Erythrose 4-phosphate + H2O + Phosphoenolpyruvate → 2-Dehydro-3-deoxy-D-arabino-heptonate 7-phosphate + phosphate | cytosol | 4.1.2.15 | (BBM0121_RS01675 or BBM0121_RS01670) and unknown genes | -
DHQS: 3-dehydroquinate synthase | 2-Dehydro-3-deoxy-D-arabino-heptonate 7-phosphate → 3-Dehydroquinate + phosphate | cytosol | 4.2.3.4 | BBM0121_RS03995 | -
DHQTi: 3-dehydroquinate dehydratase, irreversible | 3-Dehydroquinate → 3-Dehydroshikimate + H2O | cytosol | 4.2.1.10 | BBM0121_RS04000 | -
SHK3Dr: shikimate dehydrogenase | 3-Dehydroshikimate + H+ + NADPH ⇌ NADP+ + Shikimate | cytosol | 1.1.1.25 | BBM0121_RS04480 | -
SHKK: shikimate kinase | ATP + Shikimate → ADP + H+ + Shikimate 5-phosphate | cytosol | 2.7.1.71 | BBM0121_RS03995 | -
PSCVT: 3-phosphoshikimate 1-carboxyvinyltransferase | Phosphoenolpyruvate + Shikimate 5-phosphate ⇌ 5-O-(1-Carboxyvinyl)-3-phosphoshikimate + phosphate | cytosol | 2.5.1.19 | BBM0121_RS06245 | -
CHORS: chorismate synthase | 5-O-(1-Carboxyvinyl)-3-phosphoshikimate → chorismate + phosphate | cytosol | 4.2.3.5 | BBM0121_RS03990 | -
LARGNAT: L-arogenate:2-oxoglutarate aminotransferase | L-Arogenate + Oxaloacetate ⇌ L-aspartate + Prephenate | cytosol | 2.6.1.57 | BBM0121_RS04465 | -
PPNDH: prephenate dehydratase | H+ + Prephenate → CO2 + H2O + keto-phenylpyruvate | cytosol | 4.2.1.51 | BBM0121_RS06885 | -
PHETA1: Phenylalanine Transaminase | 2-Oxoglutarate + L-phenylalanine ⇌ L-glutamate + keto-phenylpyruvate | cytosol | 2.6.1.1, 2.6.1.42, 2.6.1.5, 2.6.1.57, 2.6.1.58, 2.6.1.9 | BBM0121_RS04465 or (unknown gene and BBM0121_RS07250) | -

Genes: BBM0121_RS03990, BBM0121_RS01675, BBM0121_RS01670, BBM0121_RS03995, BBM0121_RS04000, BBM0121_RS04465, BBM0121_RS07250, BBM0121_RS06885, BBM0121_RS06245, BBM0121_RS04480